Pseudomonas_aeruginosa_F5677_SEED_model (liaochen1988/Source_code_for_Pseudomonas_Metabolomics_Paper): Limonene and pinene degradation
Organism: Pseudomonas aeruginosa
3 reactions and 2 genes.
The model file names no subsystems; reactions are grouped by the subsystem or pathway that their identifiers have in BiGG, VMH, KEGG or MetaCyc, so a group may be only a fragment of its pathway.

1. trans-2-Methyl-5-isopropylhexa-2,5-dienal dehydrogenase (rxn04271_c0), EC 1.2.1.-
   H2O + NAD + trans-2-Methyl-5-isopropylhexa-2,5-dienal <=> NADH + 2 H+ + trans-2-Methyl-5-isopropylhexa-2,5-dienoic acid  (cytosol_0)
   Genes: fig|287.6612.peg.2046

2. cis-2-Methyl-5-isopropylhexa-2,5-dienal dehydrogenase (rxn04270_c0), EC 1.2.1.-
   H2O + NAD + cis-2-Methyl-5-isopropylhexa-2,5-dienal <=> NADH + 2 H+ + cis-2-Methyl-5-isopropylhexa-2,5-dienoic acid  (cytosol_0)
   Genes: fig|287.6612.peg.2046

3. 3-Isopropylbut-3-enoyl-CoA thioesterase (rxn04278_c0), EC 3.1.2.-
   H2O + 3-Isopropylbut-3-enoyl-CoA <=> CoA + 2 H+ + 3-Isopropylbut-3-enoic acid  (cytosol_0)
   Genes: fig|287.6612.peg.1476